Starch and sucrose metabolism in Staphylococcus aureus M0602
Subsystem of AGORA2 Staphylococcus aureus M0602, a genome-scale metabolic model of Staphylococcus aureus M0602, version 2.01. It holds 5 reactions and 3 genes.

1. beta-fructofuranosidase, EC 3.2.1.26
   H2O + Sucrose 6-phosphate → D-Fructose + D-Glucose 6-phosphate  (cytosol)

2. Alpha-Glucosidase, EC 3.2.1.20
   H2O + Maltose → 2 D-glucose  (cytosol)
   Genes: U31_RS09490

3. maltose-6-phosphate hydrolase, EC 3.2.1.122
   H2O + Maltose 6-phosphate → D-Glucose 6-phosphate + D-glucose  (cytosol)

4. maltose O-acetyltransferase, EC 2.3.1.79
   Acetyl-CoA + Maltose ⇌ Acetyl-maltose + CoA  (cytosol)
   Genes: U31_RS14670

5. trehalose-6-phosphate hydrolase, EC 3.2.1.93
   H2O + alpha,alpha-Trehalose 6-phosphate → D-Glucose 6-phosphate + D-glucose  (cytosol)
   Genes: U31_RS17595

Genes: U31_RS09490, U31_RS14670, U31_RS17595